AGORA2 Pseudomonas stutzeri ATCC 14405 CCUG 16156: Pentose and glucuronate interconversions
Organism: Pseudomonas stutzeri ATCC 14405 CCUG 16156
3 reactions and 3 genes.
Reactions are grouped by the subsystem they have in other AGORA2 strains.

- 2,5-Dioxopentanoate + H2O + NADP+ ⇌ 2-Oxoglutarate + 2 H+ + NADPH in the cytoplasm. 2,5-dioxopentanoate:NADP+ 5-oxidoreductase (EC 1.2.1.3, 1.2.1.26), encoded by PSTZOBELL_RS08890.
- D-ribulose 5-phosphate(2-) ⇌ D-Arabinose 5-phosphate in the cytoplasm. arabinose-5-phosphate isomerase (EC 5.3.1.13), encoded by PSTZOBELL_RS04565.
- L-Ribulose 5-phosphate ⇌ L-Xylulose 5-phosphate in the cytoplasm. L-ribulose-5-phosphate 3-epimerase, encoded by 32042.3.2480_38.peg.